Phosphonate and phosphinate metabolism in Neisseria meningitidis serogroup A / serotype 4A (strain Z2491)
Subsystem of Path2Models BMID000000141916, a genome-scale metabolic model of Neisseria meningitidis serogroup A / serotype 4A (strain Z2491). It holds 1 reaction and 1 gene.
The model assigns no subsystems; reactions are grouped by the KEGG pathway of their KEGG reaction, so a group may be only a fragment of its pathway. Arrows are two-way because the pipeline did not curate directions.

reaction | equation | compartment | EC | gene rule | PMID
MNXR6705_i: Phosphonoacetate phosphonohydrolase | H2O + hydrogen phosphonatoacetate(2-) <=> H(+) + acetate + phosphate | intracellular | 3.11.1.2 | NMA0283 | -